One subsystem of Path2Models BMID000000140810, a genome-scale metabolic model of Vibrio cholerae O1 str. 2010EL-1786: 31 reactions and 30 genes.
The model assigns no subsystems; reactions are grouped by the KEGG pathway of their KEGG reaction, so a group may be only a fragment of its pathway. Arrows are two-way because the pipeline did not curate directions.

1. 5-phosphoribosylamine:diphosphate phospho-alpha-D-ribosyltransferase (glutamate-amidating), EC 2.4.2.14
   H2O + L-glutamine zwitterion + 5-phosphoribosyl diphosphate <-> diphosphate(3-) + 5-phosphonato-D-ribosylaminium(1-) + L-glutamate  (intracellular)
   Genes: Vch1786_I0509
   KEGG R01072

2. hydrogen-carbonate:L-glutamine amido-ligase (ADP-forming, carbamate-phosphorylating), EC 6.3.5.5
   H2O + 2 ATP + L-glutamine zwitterion + bicarbonate <-> 2 H(+) + carbamoyl phosphate(2-) + 2 ADP + L-glutamate + phosphate  (intracellular)
   Genes: Vch1786_I1879 or Vch1786_I1880
   KEGG R00575

3. carbamoyl-phosphate:L-aspartate carbamoyltransferase, EC 2.1.3.2
   H(+) + N-carbamoyl-L-aspartate(2-) + phosphate <-> carbamoyl phosphate(2-) + L-aspartate(1-)  (intracellular)
   Genes: Vch1786_I2006 or Vch1786_I2007
   KEGG R01397

4. IMP:L-aspartate ligase (GDP-forming), EC 6.3.4.4
   H(+) + IMP(2-) + L-aspartate(1-) + GTP <-> 2 H(+) + GDP(2-) + N(6)-(1,2-dicarboxylatoethyl)-AMP(4-) + phosphate  (intracellular)
   Genes: Vch1786_I2097
   KEGG R01135

5. N6-(1,2-dicarboxyethyl)AMP AMP-lyase (fumarate-forming), EC 4.3.2.2
   AMP + fumarate(2-) <-> N(6)-(1,2-dicarboxylatoethyl)-AMP(4-)  (intracellular)
   Genes: Vch1786_I0630
   KEGG R01083

6. L-aspartate:L-glutamine amido-ligase (AMP-forming), EC 6.3.5.4
   H2O + ATP + L-glutamine zwitterion + L-aspartate(1-) <-> H(+) + diphosphate(3-) + AMP + L-asparagine zwitterion + L-glutamate  (intracellular)
   Genes: Vch1786_I0496 or Vch1786_I1486 or Vch1786_I1862 or Vch1786_I1863 or Vch1786_I1865 or Vch1786_I1866
   KEGG R00578

7. L-Asparagine amidohydrolase, EC 3.5.1.1, 3.5.1.38, 3.5.5.4
   NH4(+) + L-aspartate(1-) <-> L-asparagine zwitterion + H2O  (intracellular)
   Genes: Vch1786_I1486 or Vch1786_I0496
   KEGG R00485

8. L-aspartate:ammonia ligase (AMP-forming), EC 6.3.1.1, 6.3.5.4
   H(+) + diphosphate(3-) + AMP + L-asparagine zwitterion <-> NH4(+) + ATP + L-aspartate(1-)  (intracellular)
   Genes: Vch1786_I0496 or Vch1786_I1486
   KEGG R00483

9. L-Aspartic acid:oxygen oxidoreductase (deaminating), EC 1.4.3.15, 1.4.3.16, 1.4.3.2
   H2O + dioxygen + L-aspartate(1-) <-> NH4(+) + hydrogen peroxide + oxaloacetate  (intracellular)
   Genes: Vch1786_I1960
   KEGG R00357

10. L-Aspartate ammonia-lyase, EC 3.5.1.38, 4.3.1.1
   NH4(+) + fumarate(2-) <-> L-aspartate(1-)  (intracellular)
   Genes: Vch1786_I2192
   KEGG R00490

11. L-Citrulline:L-aspartate ligase (AMP-forming), EC 6.3.4.5
   H(+) + diphosphate(3-) + AMP + (N(omega)-L-arginino)succinate(1-) <-> L-citrulline zwitterion + ATP + L-aspartate(1-)  (intracellular)
   Genes: Vch1786_I2138
   KEGG R01954

12. L-alanine:oxaloacetate aminotransferase, EC 2.6.1.12
   pyruvate + L-aspartate(1-) <-> L-alanine zwitterion + oxaloacetate  (intracellular)
   Genes: Vch1786_I1396 or Vch1786_I1469 or Vch1786_I2702
   KEGG R00400

13. L-Alanine:glyoxylate aminotransferase, EC 2.6.1.44
   pyruvate + glycine <-> L-alanine zwitterion + glyoxylate  (intracellular)
   Genes: Vch1786_I2702 or Vch1786_I1396 or Vch1786_I1469
   KEGG R00369

14. L-Alanine:2-oxoglutarate aminotransferase, EC 2.6.1.2
   pyruvate + L-glutamate <-> 2-oxoglutarate + L-alanine zwitterion  (intracellular)
   Genes: Vch1786_I1469 or Vch1786_I1396 or Vch1786_I2702
   KEGG R00258

15. L-Glutamate:NADP+ oxidoreductase (transaminating), EC 1.4.1.13
   H(+) + 2-oxoglutarate + L-glutamine zwitterion + NADPH <-> NADP(+) + 2 L-glutamate  (intracellular)
   Genes: Vch1786_I1862 or Vch1786_I1863 or Vch1786_I1865 or Vch1786_I1866 or Vch1786_I0991 or Vch1786_I0496
   KEGG R00114

16. L-glutamate:NAD+ oxidoreductase (transaminating), EC 1.4.1.14
   H(+) + NADH(2-) + 2-oxoglutarate + L-glutamine zwitterion <-> NAD(+) + 2 L-glutamate  (intracellular)
   Genes: Vch1786_I1862 or Vch1786_I1863 or Vch1786_I1865 or Vch1786_I1866 or Vch1786_I0991 or Vch1786_I0496
   KEGG R00093

17. L-glutamate:NAD+ oxidoreductase (deaminating), EC 1.4.1.2, 1.4.1.3, 1.4.1.4
   H2O + NAD(+) + L-glutamate <-> H(+) + NADH(2-) + NH4(+) + 2-oxoglutarate  (intracellular)
   Genes: Vch1786_I0991 or Vch1786_I1862 or Vch1786_I1863 or Vch1786_I1865 or Vch1786_I1866
   KEGG R00243

18. 4-aminobutanoate:2-oxoglutarate aminotransferase, EC 2.6.1.19
   4-oxobutanoate + L-glutamate <-> 4-aminobutanoate + 2-oxoglutarate  (intracellular)
   Genes: Vch1786_II0290
   KEGG R01648

19. L-glutamate 1-carboxy-lyase (4-aminobutanoate-forming), EC 4.1.1.15, 4.1.1.19
   H(+) + L-glutamate <-> CO(2) + 4-aminobutanoate  (intracellular)
   Genes: Vch1786_I0653
   KEGG R00261

20. 4-aminobutyrate transaminase (pyruvate dependent), EC 2.6.1.-, 2.6.1.96
   4-oxobutanoate + L-alanine zwitterion <-> 4-aminobutanoate + pyruvate  (intracellular)
   Genes: Vch1786_II0290
   KEGG R10178

21. L-Alanine:NAD+ oxidoreductase (deaminating), EC 1.4.1.1
   H2O + L-alanine zwitterion + NAD(+) <-> H(+) + NADH(2-) + NH4(+) + pyruvate  (intracellular)
   Genes: Vch1786_I1396 or Vch1786_I1469 or Vch1786_I2702
   KEGG R00396

22. Succinate-semialdehyde:NAD+ oxidoreductase, EC 1.2.1.16, 1.2.1.24
   2 H(+) + NADH(2-) + succinate(2-) <-> 4-oxobutanoate + H2O + NAD(+)  (intracellular)
   Genes: Vch1786_I1241
   KEGG R00713

23. (S)-1-pyrroline-5-carboxylate:NAD+ oxidoreductase, EC 1.5.1.-, 1.5.1.12
   2 H2O + (S)-1-pyrroline-5-carboxylate + NAD(+) <-> H(+) + NADH(2-) + L-glutamate  (intracellular)
   Genes: Vch1786_II0759
   KEGG R00707

24. L-Glutamate:ammonia ligase (ADP-forming), EC 6.3.1.2
   H(+) + L-glutamine zwitterion + ADP + phosphate <-> NH4(+) + ATP + L-glutamate  (intracellular)
   Genes: Vch1786_I2240 or Vch1786_I2774
   KEGG R00253

25. L-Glutamine amidohydrolase, EC 1.4.1.13, 1.4.7.1, 3.5.1.2, 3.5.1.38, 4.3.3.6, 6.3.5.4, 6.3.5.5
   H2O + L-glutamine zwitterion <-> NH4(+) + L-glutamate  (intracellular)
   Genes: Vch1786_I2774 or Vch1786_I2240
   KEGG R00256

26. (S)-1-pyrroline-5-carboxylate:NADP+ oxidoreductase, EC 1.5.1.12
   2 H2O + (S)-1-pyrroline-5-carboxylate + NADP(+) <-> H(+) + NADPH + L-glutamate  (intracellular)
   Genes: Vch1786_II0759
   KEGG R00708

27. L-glutamine:D-fructose-6-phosphate isomerase (deaminating), EC 2.6.1.16
   L-glutamine zwitterion + beta-D-fructofuranose 6-phosphate(2-) <-> 2-ammonio-2-deoxy-D-glucopyranose 6-phosphate(1-) + L-glutamate  (intracellular)
   Genes: Vch1786_I2809 or Vch1786_I1007 or Vch1786_II0712
   KEGG R00768

28. L-Glutamate:NADP+ oxidoreductase (deaminating), EC 1.4.1.13, 1.4.1.2, 1.4.1.3, 1.4.1.4
   H2O + NADP(+) + L-glutamate <-> H(+) + NH4(+) + 2-oxoglutarate + NADPH  (intracellular)
   Genes: Vch1786_I0991 or Vch1786_I1862 or Vch1786_I1863 or Vch1786_I1865 or Vch1786_I1866
   KEGG R00248

29. L-Aspartate:2-oxoglutarate aminotransferase, EC 2.6.1.1
   oxaloacetate + L-glutamate <-> 2-oxoglutarate + L-aspartate(1-)  (intracellular)
   Genes: Vch1786_I1469
   KEGG R00355

30. Succinate-semialdehyde:NADP+ oxidoreductase, EC 1.2.1.16, 1.2.1.79
   2 H(+) + succinate(2-) + NADPH <-> 4-oxobutanoate + H2O + NADP(+)  (intracellular)
   Genes: Vch1786_I1241
   KEGG R00714

31. 2-(Nomega-L-arginino)succinate arginine-lyase (fumarate-forming), EC 4.3.2.1
   L-argininium(1+) + fumarate(2-) <-> (N(omega)-L-arginino)succinate(1-)  (intracellular)
   Genes: Vch1786_I2136
   KEGG R01086

Subsystem: Alanine, aspartate and glutamate metabolism